D-Glutamine and D-glutamate metabolism in Nostoc sp. (strain PCC 7120 / UTEX 2576)
Subsystem of Path2Models BMID000000140330, a genome-scale metabolic model of Nostoc sp. (strain PCC 7120 / UTEX 2576). It holds 7 reactions and 8 genes.
The model assigns no subsystems; reactions are grouped by the KEGG pathway of their KEGG reaction, so a group may be only a fragment of its pathway. Arrows are two-way because the pipeline did not curate directions.

1. L-Glutamine amidohydrolase (MNXR32746_i), EC 1.4.1.13, 1.4.7.1, 3.5.1.2, 3.5.1.38, 4.3.3.6, 6.3.5.4, 6.3.5.5
   H2O + L-glutamine zwitterion <=> NH4(+) + L-glutamate  (intracellular)
   Genes: all2934 or all4774 or alr2328

2. L-Glutamate:NADP+ oxidoreductase (deaminating) (MNXR33333_i), EC 1.4.1.13, 1.4.1.2, 1.4.1.3, 1.4.1.4
   H2O + NADP(+) + L-glutamate <=> H(+) + NH4(+) + 2-oxoglutarate + NADPH  (intracellular)
   Genes: alr4255 or alr4853

3. L-glutamate:NAD+ oxidoreductase (deaminating) (MNXR32818_i), EC 1.4.1.2, 1.4.1.3, 1.4.1.4
   H2O + NAD(+) + L-glutamate <=> H(+) + NADH(2-) + NH4(+) + 2-oxoglutarate  (intracellular)
   Genes: alr4255 or alr4853

4. D-Glutamine amidohydrolase (MNXR6613_i), EC 3.5.1.2, 3.5.1.35, 3.5.1.38
   NH4(+) + D-glutamate <=> D-glutamine + H2O  (intracellular)
   Genes: all2934 or all4774

5. glutamate racemase (MNXR31606_i), EC 5.1.1.3
   L-glutamate <=> D-glutamate  (intracellular)
   Genes: alr0094

6. UDP-N-acetylmuramoyl-L-alanine:D-glutamate ligase(ADP-forming) (MNXR5205_i), EC 6.3.2.9
   H(+) + ADP + phosphate + UDP-N-acetylmuramoyl-L-alanyl-D-glutamate(4-) <=> UDP-N-acetylmuramoyl-L-alaninate(3-) + ATP + D-glutamate  (intracellular)
   Genes: alr4112

7. UDP-N-acetylmuramate:L-alanine ligase (ADP-forming) (MNXR55986_i), EC 6.3.2.8
   H(+) + UDP-N-acetylmuramoyl-L-alaninate(3-) + ADP + phosphate <=> ATP + L-alanine zwitterion + UDP-N-acetyl-alpha-D-muramate  (intracellular)
   Genes: alr5065